Benzoate degradation in Pseudomonas putida KT2440
Subsystem of RA4 (SystemsBioinformatics/pub-data), a genome-scale metabolic model of Pseudomonas putida KT2440. It holds 29 reactions and 78 genes.

1. 4-hydroxy-4-methyl-2-oxoglutarate pyruvate-lyase (pyruvate-forming) (R00008), EC 4.1.3.17
   Parapyruvate ⇌ 2 Pyruvate  (system)
   Genes: PP_2514 or PP_4462

2. 4-carboxy-4-hydroxy-2-oxoadipate oxaloacetate-lyase (pyruvate-forming) (R00350), EC 4.1.3.17
   4-Carboxy-4-hydroxy-2-oxoadipate ⇌ Pyruvate + Oxaloacetate  (system)
   Genes: PP_2514 or PP_4462

3. 4-hydroxybenzoate,NADPH:oxygen oxidoreductase (3-hydroxylating) (R01298), EC 1.14.13.2, 1.14.13.33
   NADPH + Oxygen + H+ + 4-Hydroxybenzoate ⇌ H2O + NADP+ + 3,4-Dihydroxybenzoate  (system)
   Genes: PP_3537

4. Protocatechuate:oxygen 3,4-oxidoreductase (decyclizing) (R01631), EC 1.13.11.3
   Oxygen + 3,4-Dihydroxybenzoate ⇌ 3-Carboxy-cis,cis-muconate  (system)
   Genes: PP_4655 or PP_4656

5. 2-Carboxy-2,5-dihydro-5-oxofuran-2-acetate lyase (decyclizing) (R03307), EC 5.5.1.2
   2-Carboxy-2,5-dihydro-5-oxofuran-2-acetate ⇌ 3-Carboxy-cis,cis-muconate  (system)
   Genes: PP_1379

6. benzoate:CoA ligase (AMP-forming) (R01422), EC 6.2.1.25
   ATP + CoA + Benzoate ⇌ Diphosphate + AMP + Benzoyl-CoA  (system)
   Genes: PP_4243

7. benzoyl-CoA:acceptor oxidoreductase (R05316), EC 1.3.7.9
   Reduced ferredoxin + 4-Hydroxybenzoyl-CoA ⇌ H2O + Oxidized ferredoxin + Benzoyl-CoA  (system)
   Genes: PP_2478 or PP_3622

8. (S)-3-Hydroxybutanoyl-CoA:NADP+ oxidoreductase (R01976), EC 1.1.1.157
   NADP+ + (S)-3-Hydroxybutanoyl-CoA ⇌ NADPH + H+ + Acetoacetyl-CoA  (system)
   Genes: PP_3282 or PP_3755

9. 4-Oxalocrotonate carboxy-lyase (R02602), EC 4.1.1.77
   gamma-Oxalocrotonate ⇌ CO2 + 2-Hydroxy-2,4-pentadienoate  (system)
   Genes: PP_2652

10. 2-hydroxymuconate-semialdehyde formylhydrolase (R02604), EC 3.7.1.9
   Formate + 2-Hydroxy-2,4-pentadienoate ⇌ H2O + 2-Hydroxymuconate semialdehyde  (system)
   Genes: PP_0553 or PP_2201

11. 2-hydroxymuconate semialdehyde:NAD+ 6-oxidoreductase (R02762), EC 1.2.1.85
   H2O + NAD+ + 2-Hydroxymuconate semialdehyde ⇌ NADH + H+ + 2-Hydroxymuconate  (system)
   Genes: PP_2487 or PP_3646 or PP_1948 or PP_5372

12. 4-Carboxymuconolactone carboxy-lyase (R03470), EC 4.1.1.44
   2-Carboxy-2,5-dihydro-5-oxofuran-2-acetate ⇌ CO2 + 2-Oxo-2,3-dihydrofuran-5-acetate  (system)
   Genes: PP_1380 or PP_1381 or PP_3648

13. 4-carboxymethylbut-3-en-4-olide enol-lactonohydrolase (R02991), EC 3.1.1.24
   H2O + 2-Oxo-2,3-dihydrofuran-5-acetate ⇌ 3-Oxoadipate  (system)
   Genes: PP_1380 or PP_3645 or PP_4540 or PP_5253 or PP_1064 or PP_0553 or PP_5004 or PP_2804 or PP_2201 or PP_4021 or PP_1381 or PP_3648

14. Succinyl-CoA:3-oxoadipate CoA-transferase (R02990), EC 2.8.3.6
   Succinyl-CoA + 3-Oxoadipate ⇌ Succinate + 3-Oxoadipyl-CoA  (system)
   Genes: PP_3951 or PP_3952

15. (S)-5-oxo-2,5-dihydrofuran-2-acetate delta3-delat2-isomerase (R06990), EC 5.3.3.4
   (S)-5-Oxo-2,5-dihydrofuran-2-acetate ⇌ 2-Oxo-2,3-dihydrofuran-5-acetate  (system)
   Genes: PP_3714

16. 2-pyrone-4,6-dicarboxylate lactonohydrolase (R04277), EC 3.1.1.57
   H2O + 2-Pyrone-4,6-dicarboxylate ⇌ (1E)-4-Oxobut-1-ene-1,2,4-tricarboxylate  (system)
   Genes: PP_1699

17. 2-hydroxy-4-oxobutane-1,2,4-tricarboxylate 2,3-hydro-lyase (R04478), EC 4.2.1.83
   4-Carboxy-4-hydroxy-2-oxoadipate ⇌ H2O + (1E)-4-Oxobut-1-ene-1,2,4-tricarboxylate  (system)
   Genes: PP_2515

18. 4-oxalomesaconate keto---enol-isomerase (R07839), EC 5.3.2.8
   (1E)-4-Oxobut-1-ene-1,2,4-tricarboxylate ⇌ (1E,3E)-4-Hydroxybuta-1,3-diene-1,2,4-tricarboxylate  (system)
   Genes: PP_2513 or PP_2055

19. 3-hydroxypimeloyl-CoA:NAD+ oxidoreductase (R05305), EC 1.1.1.35, 1.1.1.259
   NAD+ + 3-Hydroxypimeloyl-CoA ⇌ NADH + H+ + 3-Oxopimeloyl-CoA  (system)
   Genes: PP_2047 or PP_2136

20. dicarboxylate 3oxoacyl-coa thiolase (c7:0) (R05586), EC 2.3.1.16
   CoA + 3-Oxopimeloyl-CoA ⇌ Acetyl-CoA + Glutaryl-CoA  (system)
   Genes: PP_3754 or PP_2137 or PP_2051 or PP_0582 or PP_3355

21. glutaryl-CoA:(acceptor) 2,3-oxidoreductase (non-decarboxylating) (R05579), EC 1.3.99.32
   Acceptor + Glutaryl-CoA ⇌ Reduced acceptor + Glutaconyl-1-CoA  (system)
   Genes: PP_3492 or PP_2216

22. rxn03879 (R05600), EC 4.2.1.-
   H2O + Cyclohex-1-ene-1-carboxyl-CoA ⇌ 2-Hydroxycyclohexane-1-carboxyl-CoA  (system)
   Genes: PP_2217

23. rxn03864 (R05582), EC 1.1.1.-
   NAD+ + 2-Hydroxycyclohexane-1-carboxyl-CoA ⇌ NADH + H+ + 2-Ketocyclohexane-1-carboxyl-CoA  (system)
   Genes: PP_1914 or PP_2783 or PP_1946 or PP_1852 or PP_1953 or PP_3926 or PP_3073 or PP_2784 or PP_3547 or PP_1817 or PP_2002 or PP_1951 or PP_2214 or PP_2503 or PP_2540 or PP_1745 or PP_3972 or PP_2881 or PP_2711 or PP_0429 or PP_2989

24. rxn03896 (R05620), EC 6.2.1.-
   ATP + CoA + Cyclohexane-1-carboxylate ⇌ Diphosphate + AMP + Cyclohexane-1-carboxyl-CoA  (system)
   Genes: PP_2038 or PP_3458 or PP_2795 or PP_4063 or PP_3553

25. benzoate 1,2-dioxygenase (R05621), EC 1.14.12.10
   NADH + Oxygen + H+ + Benzoate ⇌ NAD+ + (1R,6S)-1,6-Dihydroxycyclohexa-2,4-diene-1-carboxylate  (system)
   Genes: PP_3161 or PP_3163 or PP_3162

26. (1R,6S)-1,6-dihydroxycyclohexa-2,4-diene-1-carboxylate:NAD+ oxidoreductase (decarboxylating) (R00813), EC 1.3.1.25
   NAD+ + (1R,6S)-1,6-Dihydroxycyclohexa-2,4-diene-1-carboxylate ⇌ NADH + CO2 + H+ + Catechol  (system)
   Genes: PP_3164

27. Catechol:oxygen 1,2-oxidoreductase(decyclizing) (R00817), EC 1.13.11.1
   Oxygen + Catechol ⇌ cis,cis-Muconate  (system)
   Genes: PP_3713 or PP_3166

28. 2,5-Dihydro-5-oxofuran-2-acetate lyase (decyclizing) (R06989), EC 5.5.1.1
   cis,cis-Muconate ⇌ (S)-5-Oxo-2,5-dihydrofuran-2-acetate  (system)
   Genes: PP_3715

29. rxn03898 (R05622), EC 1.14.12.10
   NADPH + Oxygen + H+ + Benzoate ⇌ NADP+ + (1R,6S)-1,6-Dihydroxycyclohexa-2,4-diene-1-carboxylate  (system)
   Genes: PP_3161 or PP_3163 or PP_3162

Genes: PP_2514, PP_4462, PP_3164, PP_3713, PP_3166, PP_3537, PP_4243, PP_4655, PP_4656, PP_3282, PP_3755, PP_2652, PP_0553, PP_2201, PP_2487, PP_3646, PP_1948, PP_5372, PP_3951, PP_3952, PP_1380, PP_3645, PP_4540, PP_5253, PP_1064, PP_5004, PP_2804, PP_4021, PP_1381, PP_3648, PP_1379, PP_1699, PP_2515, PP_2047, PP_2136, PP_2478, PP_3622, PP_3492, PP_2216, PP_1914, PP_2783, PP_1946, PP_1852, PP_1953, PP_3926, PP_3073, PP_2784, PP_3547, PP_1817, PP_2002, PP_1951, PP_2214, PP_2503, PP_2540, PP_1745, PP_3972, PP_2881, PP_2711, PP_0429, PP_2989, PP_3754, PP_2137, PP_2051, PP_0582, PP_3355, PP_2217, PP_2038, PP_3458, PP_2795, PP_4063, PP_3553, PP_3161, PP_3163, PP_3162, PP_3715, PP_3714, PP_2513, PP_2055